TCA cycle V (2-oxoglutarate synthase) in an organism or community that the file does not name
Subsystem of filtered-Reactions.tbl (DriesClose/Validation-PaRMMoSaHN), a genome-scale metabolic model of an organism or community that the file does not name. It holds 22 reactions and 6 genes.

- H2O + Acetyl-CoA + Oxaloacetate → H+ + CoA + Citrate in the cytosol. acetyl-CoA:oxaloacetate C-acetyltransferase (thioester-hydrolysing) (EC 2.3.3.3, 2.3.3.16, 2.3.3.1, 4.1.3.7), encoded by BPNJPA_09110.
- Citrate ⇌ Isocitrate in the cytosol. citrate hydroxymutase (EC 4.2.1.3, 4.2.1.4), encoded by BPNJPA_03405 or BPNJPA_05040.
- NADP + Isocitrate → CO2 + 2-Oxoglutarate + NADPH in the cytosol. Isocitrate:NADP+ oxidoreductase (decarboxylating) (EC 1.1.1.42), encoded by BPNJPA_09100.
- CO2 + H+ + Succinyl-CoA + 2 Reducedferredoxin ⇌ 2-Oxoglutarate + CoA + 2 Oxidizedferredoxin in the cytosol. 2-oxoglutarate synthase (EC 1.2.7.3, 1.2.7.9), no gene assigned.
- NADP + Isocitrate ⇌ H+ + NADPH + Oxalosuccinate in the cytosol. Isocitrate:NADP+ oxidoreductase (decarboxylating) (EC 1.1.1.42), encoded by BPNJPA_09100.
- H+ + Oxalosuccinate → CO2 + 2-Oxoglutarate in the cytosol. oxalosuccinate carboxy-lyase (2-oxoglutarate-forming) (EC 1.1.1.42), encoded by BPNJPA_09100.
- NADP + D-threo-Isocitric acid ⇌ H+ + NADPH + Oxalosuccinate in the cytosol. Isocitrate:NADP+ oxidoreductase (EC 1.1.1.42), encoded by BPNJPA_09100.
- NADP + D-erythro-Isocitric acid ⇌ H+ + NADPH + Oxalosuccinate in the cytosol. Isocitrate:NADP+ oxidoreductase (EC 1.1.1.42), encoded by BPNJPA_09100.
- Isocitrate ⇌ H2O + cis-Aconitate in the cytosol. isocitrate hydro-lyase (cis-aconitate-forming) (EC 4.2.1.3, 4.2.1.4), encoded by BPNJPA_03405 or BPNJPA_05040.
- Citrate ⇌ H2O + cis-Aconitate in the cytosol. citrate hydro-lyase (cis-aconitate-forming) (EC 4.2.1.3, 4.2.1.4), encoded by BPNJPA_03405 or BPNJPA_05040.
- D-threo-Isocitric acid ⇌ H2O + cis-Aconitate in the cytosol. isocitrate hydro-lyase (cis-aconitate-forming) (EC 4.2.1.3, 4.2.1.4), encoded by BPNJPA_03405 or BPNJPA_05040.
- D-erythro-Isocitric acid ⇌ H2O + cis-Aconitate in the cytosol. isocitrate hydro-lyase (cis-aconitate-forming) (EC 4.2.1.3, 4.2.1.4), encoded by BPNJPA_03405 or BPNJPA_05040.
- Citrate ⇌ D-threo-Isocitric acid in the cytosol. citrate hydroxymutase (EC 4.2.1.3, 4.2.1.4), encoded by BPNJPA_03405 or BPNJPA_05040.
- NADP + D-threo-Isocitric acid → CO2 + 2-Oxoglutarate + NADPH in the cytosol. Isocitrate:NADP+ oxidoreductase (decarboxylating) (EC 1.1.1.42), encoded by BPNJPA_09100.
- Citrate ⇌ D-erythro-Isocitric acid in the cytosol. citrate hydroxymutase (EC 4.2.1.3, 4.2.1.4), encoded by BPNJPA_03405 or BPNJPA_05040.
- NADP + D-erythro-Isocitric acid → CO2 + 2-Oxoglutarate + NADPH in the cytosol. Isocitrate:NADP+ oxidoreductase (decarboxylating) (EC 1.1.1.42), encoded by BPNJPA_09100.
- Fumarate + Menaquinol 8 → Succinate + Menaquinone 8 in the cytosol. fumarate reductase (EC 1.3.5.1), encoded by BPNJPA_15105 or BPNJPA_15110.
- Succinate + Ubiquinone-8 → Fumarate + Ubiquinol-8 in the cytosol. fumarate reductase complex (i.e. FRD, involved in anaerobic respiration, repressed in aerobic respiration) (EC 1.3.5.1), encoded by BPNJPA_15105 or BPNJPA_15110.
- Fumarate + 2-Demethylmenaquinol 8 → Succinate + 2-Demethylmenaquinone 8 in the cytosol. fumarate reductase (EC 1.3.5.1), encoded by BPNJPA_15105 or BPNJPA_15110.
- Succinate + Ubiquinone-6 → Fumarate + Ubiquinol-6 in the cytosol. Succinic dehydrogenase (EC 1.3.5.1), encoded by BPNJPA_15105 or BPNJPA_15110.
- Fumarate [cytosol] + mql7 [extracellular space] ⇌ Succinate [cytosol] + Menaquinone 7 [extracellular space]. succinate dehydrogenase (menaquinol 7:0 proton) (EC 1.3.5.1), encoded by BPNJPA_15105 or BPNJPA_15110.
- Fumarate [cytosol] + methymenaquinol 7 [extracellular space] → Succinate [cytosol] + methylmenaquinone 7 [extracellular space]. succinate dehydrogenase (methylmenaquinol 7: 0proton) (EC 1.3.5.1), encoded by BPNJPA_15105 or BPNJPA_15110.

Genes: BPNJPA_09100, BPNJPA_09110, BPNJPA_03405, BPNJPA_05040, BPNJPA_15105, BPNJPA_15110